iCTH775 (maranasgroup/iCTH669): Transport, extracellular
Organism: an organism or community that the file does not name
12 reactions and 28 genes.
The model file names no subsystems; reactions are grouped by the subsystem or pathway that their identifiers have in BiGG, VMH, KEGG or MetaCyc, so a group may be only a fragment of its pathway.

1. H2O transport via diffusion (H2Ot)
   H2O_e [extracellular space] ⇌ H2O_c [cytosol]

2. ATPase (ATPS), EC 3.6.1.3, 3.6.1.5, 3.6.1.8, 3.6.1.15
   ATP_c [cytosol] + H2O_c [cytosol] + H plus c [cytosol] → ADP_c [cytosol] + 2 H plus e [extracellular space] + Phosphate_c [cytosol]
   Genes: CLO1313_RS01005_CDS_1 [CLO1313_RS01005] or (CLO1313_RS14915_CDS_1 [CLO1313_RS14915] and CLO1313_RS14920_CDS_1 [CLO1313_RS14920] and CLO1313_RS14925_CDS_1 [CLO1313_RS14925] and CLO1313_RS14930_CDS_1 [CLO1313_RS14930] and CLO1313_RS14935_CDS_1 [CLO1313_RS14935] and CLO1313_RS14940_CDS_1 [CLO1313_RS14940] and CLO1313_RS14945_CDS_1 [CLO1313_RS14945] and CLO1313_RS14950_CDS_1 [CLO1313_RS14950]) or (CLO1313_RS00975_CDS_1 [CLO1313_RS00975] and CLO1313_RS00980_CDS_1 [CLO1313_RS00980] and CLO1313_RS00985_CDS_1 [CLO1313_RS00985] and CLO1313_RS00990_CDS_1 [CLO1313_RS00990] and CLO1313_RS00995_CDS_1 [CLO1313_RS00995] and CLO1313_RS01000_CDS_1 [CLO1313_RS01000]) or CLO1313_RS01005_CDS_1 [CLO1313_RS01005] or CLO1313_RS01010_CDS_1 [CLO1313_RS01010] or CLO1313_RS10355_CDS_1 [CLO1313_RS10355] or CLO1313_RS14910_CDS_1 [CLO1313_RS14910] or CLO1313_RS14915_CDS_1 [CLO1313_RS14915] or CLO1313_RS14920_CDS_1 [CLO1313_RS14920] or CLO1313_RS14925_CDS_1 [CLO1313_RS14925] or CLO1313_RS05885_CDS_1 [CLO1313_RS05885] or CLO1313_RS06805_CDS_1 [CLO1313_RS06805] or CLO1313_RS05475_CDS_1 [CLO1313_RS05475] or CLO1313_RS14990_CDS_1 [CLO1313_RS14990] or CLO1313_RS09995_CDS_1 [CLO1313_RS09995] Closed in the default model.

3. L proline reversible transport via proton symport (PROt2r)
   H plus c [cytosol] + L Proline c [cytosol] ⇌ H plus e [extracellular space] + L Proline e [extracellular space]
   Genes: CLO1313_RS07445_CDS_1 [CLO1313_RS07445] and CLO1313_RS07450_CDS_1 [CLO1313_RS07450] and CLO1313_RS07455_CDS_1 [CLO1313_RS07455]

4. D lactate transport via proton symport (D_LACt2)
   H plus c [cytosol] + L Lactate c [cytosol] ⇌ H plus e [extracellular space] + L Lactate e [extracellular space]

5. Pyruvate transport in via proton symport (PYRt2)
   H plus c [cytosol] + Pyruvate_c [cytosol] ⇌ H plus e [extracellular space] + Pyruvate_e [extracellular space]

6. Citrate reversible transport via proton symport (CITt2)
   Citrate_c [cytosol] + H plus c [cytosol] ⇌ Citrate_c [extracellular space] + H plus e [extracellular space]
   Genes: CLO1313_RS03530_CDS_1 [CLO1313_RS03530]

7. CO2 transporter via diffusion (CO2t)
   CO2_e [extracellular space] ⇌ CO2_c [cytosol]

8. Isobutyl alcohol transport extracellular (IBUTOHt)
   Isobutyl alcohol c [cytosol] ⇌ Isobutyl alcohol e [extracellular space]

9. Xylitol transport via passive diffusion (XYLTt)
   Xylitol_e [extracellular space] ⇌ Xylitol_c [cytosol]

10. Ethanol transport via diffusion (ETOHt)
   Ethanol_c [cytosol] ⇌ Ethanol_e [extracellular space]

11. Phosphate/sodium symport (PINAt_h)
   2 Na plus e [extracellular space] + Phosphate_e [extracellular space] → 2 Na plus c [cytosol] + Phosphate_c [cytosol]
   Genes: GenBank_Na/Pi__cotransporter_II__related_protein

12. Acetate reversible transport via proton symport (ACt2r)
   Acetate_c [cytosol] + H plus c [cytosol] → Acetate_e [extracellular space] + H plus e [extracellular space]